Biosynthesis of type II polyketide backbone in Micromonospora aurantiaca (strain ATCC 27029 / DSM 43813 / JCM 10878 / NBRC 16125 / INA 9442)
Subsystem of Path2Models BMID000000141622, a genome-scale metabolic model of Micromonospora aurantiaca (strain ATCC 27029 / DSM 43813 / JCM 10878 / NBRC 16125 / INA 9442). It holds 6 reactions and 5 genes.
The model assigns no subsystems; reactions are grouped by the KEGG pathway of their KEGG reaction, so a group may be only a fragment of its pathway. Arrows are two-way because the pipeline did not curate directions.

1. R09258, EC 2.3.1.-
   8 CoA + 8 CO(2) + 3,5,7,9,11,13,15-Heptaoxo-hexadecanoyl-[acp] <-> 8 malonyl-CoA(5-) + holo-[acyl-carrier protein]  (intracellular)
   Genes: Micau_4017 or Micau_4018 or Micau_4019
   KEGG R09258

2. R06635, EC 2.3.1.-
   7 CoA + 7 CO(2) + 3,5,7,9,11,13,15-Heptaoxo-hexadecanoyl-[acp] <-> acetyl-CoA(4-) + 7 malonyl-CoA(5-) + holo-[acyl-carrier protein]  (intracellular)
   Genes: Micau_4017 or Micau_4018 or Micau_4019
   KEGG R06635

3. R06637, EC 2.3.1.-
   7 CoA + 7 CO(2) + 3,5,7,9,11,13,15-Heptaoxo-octadecanoyl-[acp] <-> butanoyl-CoA + 7 malonyl-CoA(5-) + holo-[acyl-carrier protein]  (intracellular)
   Genes: Micau_4017 or Micau_4018 or Micau_4019
   KEGG R06637

4. R09259
   3,5,7,9,11,13,15-Heptaoxo-hexadecanoyl-[acp] <-> 7,9,12-Octaketide intermediate 1  (intracellular)
   Genes: Micau_4017 or Micau_4018 or Micau_4019
   KEGG R09259

5. R09262, EC 1.1.1.-
   H(+) + 7,9,12-Octaketide intermediate 1 + NADPH <-> 7,9,12-Octaketide intermediate 2 + NADP(+)  (intracellular)
   Genes: Micau_4010
   KEGG R09262

6. R09265, EC 4.2.1.-
   7,9,12-Octaketide intermediate 2 <-> 7,9,12-Octaketide intermediate 3 + 2 H2O  (intracellular)
   Genes: Micau_4011
   KEGG R09265